One subsystem of SRR22360830_bin.16 (ParkinsonLab/Chicken_microbiome), a genome-scale metabolic model of an organism or community that the file does not name: 3 reactions and 2 genes.

1. 3-Phosphoserine:2-oxoglutarate aminotransferase, EC 2.6.1.52
   2-Oxoglutarate + phosphoserine <=> L-Glutamate + 3-Phosphonooxypyruvate  (cytosol)
   Genes: k141_14129_2435_1371

2. O-Phospho-4-hydroxy-L-threonine:2-oxoglutarate aminotransferase, EC 2.6.1.52
   2-Oxoglutarate + 4-(Phosphonooxy)-threonine <=> L-Glutamate + 2-Oxo-3-hydroxy-4-phosphobutanoate  (cytosol)
   Genes: k141_14129_2435_1371

3. 1-Deoxy-D-xylulose-5-phosphate pyruvate-lyase (carboxylating), EC 2.2.1.7, 4.1.3.37
   H+ + Pyruvate + Glyceraldehyde3-phosphate => CO2 + 1-deoxy-D-xylulose5-phosphate  (cytosol)
   Genes: k141_71767_5679_3847

Subsystem: pyridoxal 5'-phosphate biosynthesis I